One subsystem of bin5.fa_assembly.RAST.mdl (vicru93/Community-scale-metabolic-modelling-in-AD), a genome-scale metabolic model of an organism or community that the file does not name: 5 reactions and 2 genes.
The model file names no subsystems; reactions are grouped by the subsystem or pathway that their identifiers have in BiGG, VMH, KEGG or MetaCyc, so a group may be only a fragment of its pathway.

- Mg [cytosol] ⇌ Mg [extracellular space]. magnesium transport in/out via permease (no H+) (EC 1.A.35.-.-), encoded by bin5.fa_assembly.RAST.CDS.2246 and bin5.fa_assembly.RAST.CDS.2246_mRNA.
- Co2+ [cytosol] ⇌ Co2+ [extracellular space]. cobalt (Co+2) transport via diffusion (extracellular to periplasm), encoded by bin5.fa_assembly.RAST.CDS.2246 and bin5.fa_assembly.RAST.CDS.2246_mRNA.
- Nitrous oxide [cytosol] ⇌ Nitrous oxide [extracellular space]. nitrious oxide transport via diffusion (extracellular to periplasm), no gene assigned.
- Sulfite [cytosol] ⇌ Sulfite [extracellular space]. sulfite transport via diffusion (extracellular to periplasm), no gene assigned.
- H2S2O3 [cytosol] ⇌ H2S2O3 [extracellular space]. thiosulfate transport via diffusion (extracellular to periplasm), no gene assigned.

Genes: bin5.fa_assembly.RAST.CDS.2246, bin5.fa_assembly.RAST.CDS.2246_mRNA

Subsystem: Transport, Outer Membrane Porin